Terpenoid backbone biosynthesis in Streptococcus anginosus ERR2221320
Subsystem of AGORA2 Streptococcus anginosus ERR2221320, a genome-scale metabolic model of Streptococcus anginosus ERR2221320, version 2.01. It holds 3 reactions.

- Farnesyl diphosphate + 3 Isopentenyl diphosphate -> all-trans-Hexaprenyl diphosphate + 3 Diphosphate in the cytosol. Hexaprenyl-pyrophosphate-synthase (EC 2.5.1.83), no gene assigned.
- all-trans-Hexaprenyl diphosphate + Isopentenyl diphosphate -> all-trans-Heptaprenyl diphosphate + Diphosphate in the cytosol. trans-hexaprenyltranstransferase (EC 2.5.1.30), no gene assigned.
- all-trans-Heptaprenyl diphosphate + Isopentenyl diphosphate -> all-trans-Octaprenyl diphosphate + Diphosphate in the cytosol. all-trans-Heptaprenyltransferase (EC 2.5.1.90), no gene assigned.